One subsystem of blankName (saracardoso/Metabolic_Models), a genome-scale metabolic model of Homo sapiens: 4034 reactions and 586 genes (part 6 of 20).

reaction | equation | compartment | EC | gene rule | PMID
MAR05849 | methionine [extracellular] + Na+ [extracellular] + ornithine [cytosol] -> methionine [cytosol] + Na+ [cytosol] + ornithine [extracellular] | several | - | SLC7A6 | 14770309, 14770310
MAR05500 | methionine [cytosol] + serine [extracellular] <-> methionine [extracellular] + serine [cytosol] | several | - | SLC7A5 | 14770309, 14770310
MAR05512 | methionine [cytosol] + tryptophan [extracellular] <-> methionine [extracellular] + tryptophan [cytosol] | several | - | SLC7A5 | 14770309, 14770310
MAR05513 | methionine [cytosol] + phenylalanine [extracellular] <-> methionine [extracellular] + phenylalanine [cytosol] | several | - | SLC7A5 | 14770309, 14770310
MAR05514 | methionine [cytosol] + tyrosine [extracellular] <-> methionine [extracellular] + tyrosine [cytosol] | several | - | SLC7A5 | 14770309, 14770310
MAR05517 | methionine [cytosol] + proline [extracellular] <-> methionine [extracellular] + proline [cytosol] | several | - | SLC7A5 | 14770309, 14770310
MAR05519 | methionine [cytosol] + valine [extracellular] <-> methionine [extracellular] + valine [cytosol] | several | - | SLC7A5 | 14770309, 14770310
MAR05520 | methionine [cytosol] + threonine [extracellular] <-> methionine [extracellular] + threonine [cytosol] | several | - | SLC7A5 | 14770309, 14770310
MAR05650 | methionine [extracellular] + Na+ [extracellular] + serine [cytosol] -> methionine [cytosol] + Na+ [cytosol] + serine [extracellular] | several | - | SLC7A6 or SLC7A5 | 14770309, 14770310
MAR05635 | methionine [cytosol] + Na+ [extracellular] + serine [extracellular] -> methionine [extracellular] + Na+ [cytosol] + serine [cytosol] | several | - | SLC7A6 or SLC7A5 | 14770309, 14770310
MAR05651 | methionine [extracellular] + Na+ [extracellular] + tryptophan [cytosol] -> methionine [cytosol] + Na+ [cytosol] + tryptophan [extracellular] | several | - | SLC7A6 or SLC7A5 | 14770309, 14770310
MAR05666 | methionine [cytosol] + Na+ [extracellular] + tryptophan [extracellular] -> methionine [extracellular] + Na+ [cytosol] + tryptophan [cytosol] | several | - | SLC7A6 or SLC7A5 | 14770309, 14770310
MAR05652 | methionine [extracellular] + Na+ [extracellular] + phenylalanine [cytosol] -> methionine [cytosol] + Na+ [cytosol] + phenylalanine [extracellular] | several | - | SLC7A6 or SLC7A5 | 14770309, 14770310
MAR05681 | methionine [cytosol] + Na+ [extracellular] + phenylalanine [extracellular] -> methionine [extracellular] + Na+ [cytosol] + phenylalanine [cytosol] | several | - | SLC7A6 | 14770309, 14770310
MAR05653 | methionine [extracellular] + Na+ [extracellular] + tyrosine [cytosol] -> methionine [cytosol] + Na+ [cytosol] + tyrosine [extracellular] | several | - | SLC7A6 or SLC7A5 | 14770309, 14770310
MAR05696 | methionine [cytosol] + Na+ [extracellular] + tyrosine [extracellular] -> methionine [extracellular] + Na+ [cytosol] + tyrosine [cytosol] | several | - | SLC7A6 | 14770309, 14770310
MAR05655 | leucine [cytosol] + methionine [extracellular] + Na+ [extracellular] -> leucine [extracellular] + methionine [cytosol] + Na+ [cytosol] | several | - | SLC7A6 or SLC7A5 | 14770309, 14770310
MAR05725 | leucine [extracellular] + Na+ [extracellular] + serine [cytosol] -> leucine [cytosol] + Na+ [cytosol] + serine [extracellular] | several | - | SLC7A6 | 14770309, 14770310
MAR05535 | leucine [cytosol] + phenylalanine [extracellular] -> leucine [extracellular] + phenylalanine [cytosol] | several | - | SLC7A5 or ABCA1 | 14770309, 14770310 Closed in the default model.
MAR05726 | leucine [extracellular] + methionine [cytosol] + Na+ [extracellular] -> leucine [cytosol] + methionine [extracellular] + Na+ [cytosol] | several | - | SLC7A6 | 14770309, 14770310
MAR05640 | leucine [cytosol] + Na+ [extracellular] + serine [extracellular] -> leucine [extracellular] + Na+ [cytosol] + serine [cytosol] | several | - | SLC7A6 or SLC7A5 | 14770309, 14770310
MAR05727 | leucine [extracellular] + Na+ [extracellular] + tryptophan [cytosol] -> leucine [cytosol] + Na+ [cytosol] + tryptophan [extracellular] | several | - | SLC7A6 | 14770309, 14770310
MAR05670 | leucine [cytosol] + Na+ [extracellular] + tryptophan [extracellular] -> leucine [extracellular] + Na+ [cytosol] + tryptophan [cytosol] | several | - | SLC7A6 or SLC7A5 | 14770309, 14770310
MAR05728 | leucine [extracellular] + Na+ [extracellular] + phenylalanine [cytosol] -> leucine [cytosol] + Na+ [cytosol] + phenylalanine [extracellular] | several | - | SLC7A6 | 14770309, 14770310
MAR05685 | leucine [cytosol] + Na+ [extracellular] + phenylalanine [extracellular] -> leucine [extracellular] + Na+ [cytosol] + phenylalanine [cytosol] | several | - | SLC7A6 | 14770309, 14770310
MAR05729 | leucine [extracellular] + Na+ [extracellular] + tyrosine [cytosol] -> leucine [cytosol] + Na+ [cytosol] + tyrosine [extracellular] | several | - | SLC7A6 | 14770309, 14770310
MAR05700 | leucine [cytosol] + Na+ [extracellular] + tyrosine [extracellular] -> leucine [extracellular] + Na+ [cytosol] + tyrosine [cytosol] | several | - | SLC7A6 | 14770309, 14770310
MAR05731 | leucine [extracellular] + Na+ [extracellular] + proline [cytosol] -> leucine [cytosol] + Na+ [cytosol] + proline [extracellular] | several | - | SLC7A6 | 14770309, 14770310
MAR05746 | leucine [cytosol] + Na+ [extracellular] + proline [extracellular] -> leucine [extracellular] + Na+ [cytosol] + proline [cytosol] | several | - | SLC7A6 | 14770309, 14770310
MAR05733 | leucine [extracellular] + Na+ [extracellular] + valine [cytosol] -> leucine [cytosol] + Na+ [cytosol] + valine [extracellular] | several | - | SLC7A6 | 14770309, 14770310
MAR05776 | leucine [cytosol] + Na+ [extracellular] + valine [extracellular] -> leucine [extracellular] + Na+ [cytosol] + valine [cytosol] | several | - | SLC7A6 | 14770309, 14770310
MAR05734 | leucine [extracellular] + Na+ [extracellular] + threonine [cytosol] -> leucine [cytosol] + Na+ [cytosol] + threonine [extracellular] | several | - | SLC7A6 | 14770309, 14770310
MAR05791 | leucine [cytosol] + Na+ [extracellular] + threonine [extracellular] -> leucine [extracellular] + Na+ [cytosol] + threonine [cytosol] | several | - | SLC7A6 | 14770309, 14770310
MAR05874 | leucine [extracellular] + Na+ [extracellular] + ornithine [cytosol] -> leucine [cytosol] + Na+ [cytosol] + ornithine [extracellular] | several | - | SLC7A6 | 14770309, 14770310
MAR05948 | leucine [cytosol] + ornithine [extracellular] -> leucine [extracellular] + ornithine [cytosol] | several | - | SLC7A9 and SLC7A6 and SLC3A1 | 14770309, 14770310
MAR09595 | chloride [extracellular] + leucine [extracellular] + 2 Na+ [extracellular] -> chloride [cytosol] + leucine [cytosol] + 2 Na+ [cytosol] | several | - | SLC6A9 or SLC6A14 | - Closed in the default model.
MAR05109 | leucine [cytosol] + H+ [inner mitochondria] -> H+ [mitochondria] + leucine [mitochondria] | several | - | - | - Closed in the default model.
Transport of L-Leucine, Mitochondrial | leucine [cytosol] <-> leucine [mitochondria] | several | 1.1.1.28 | - | 11004451
Transport of 3, 4-Dihydroxy-L-Phenylalanine by Lat1 in Association with 4F2Hc, Across the Apical Surface of the Membranes | L-dopa [extracellular] + leucine [cytosol] -> L-dopa [cytosol] + leucine [extracellular] | several | - | SLC7A5 and SLC3A2 | 19035290, 12634921, 11901210
MAR08081 | L-dopa [cytosol] <-> L-dopa [extracellular] | several | - | SLC16A10 | -
Leucine Transport by B0At3 | chloride [extracellular] + leucine [extracellular] + Na+ [extracellular] -> chloride [cytosol] + leucine [cytosol] + Na+ [cytosol] | several | - | CLTRN and SLC6A18 | - Closed in the default model.
Transport of L-Cystine in Exchange of L-Leucine by B0, +At Transporter | cystine [extracellular] + leucine [cytosol] -> cystine [cytosol] + leucine [extracellular] | several | - | SLC7A9 and SLC3A1 | 10958334, 19184091, 18195088, 11546643 Closed in the default model.
Transport of 3-O-Methyldopa | leucine [cytosol] + 3-O-methyldopa [extracellular] <-> 3-O-methyldopa [cytosol] + leucine [extracellular] | several | - | - | 2095572
Transport of 3-Methoxy-Tyrosine into Mitochondrial | 3-O-methyldopa [cytosol] -> 3-O-methyldopa [mitochondria] | several | - | - | - Closed in the default model.
Hydrolysis of Leucylleucine | H2O + Leucylleucine <-> 2 leucine | cytosol | - | LAP3 | 1908238, 1931152
Transport of L-Kynurenine | leucine [cytosol] + kynurenine [extracellular] -> kynurenine [cytosol] + leucine [extracellular] | several | 5.1.3.1 | SLC43A1 | - Closed in the default model.
Transport of L-Kynurenine | phenylalanine [cytosol] + kynurenine [extracellular] <-> kynurenine [cytosol] + phenylalanine [extracellular] | several | - | SLC7A8 | -
MAR05319 | Na+ [extracellular] + phenylalanine [extracellular] -> Na+ [cytosol] + phenylalanine [cytosol] | several | - | SLC7A2 or SLC38A1 or SLC38A2 or SLC38A4 or SLC7A1 or SLC7A3 or SLC6A19 or SLC6A14 | - Closed in the default model.
MAR05082 | phenylalanine [cytosol] -> phenylalanine [extracellular] | several | - | (SLC7A8 and SLC3A2) or SLC7A2 or SLC7A5 or SLC16A10 or SLC36A1 or SLC7A1 or SLC43A1 or SLC7A7 or SLC7A3 or SLC43A2 | 12930836, 16288981, 911815, 10049700, 10574970, 11389679, 11557028, 11564694, 12824232, 14574404 Closed in the default model.
MAR05502 | phenylalanine [cytosol] + serine [extracellular] <-> phenylalanine [extracellular] + serine [cytosol] | several | - | SLC7A5 | 14770309, 14770310
MAR05523 | phenylalanine [cytosol] + tryptophan [extracellular] <-> phenylalanine [extracellular] + tryptophan [cytosol] | several | - | SLC7A5 | 14770309, 14770310
MAR05680 | Na+ [extracellular] + phenylalanine [extracellular] + serine [cytosol] -> Na+ [cytosol] + phenylalanine [cytosol] + serine [extracellular] | several | - | SLC7A6 | 14770309, 14770310
MAR05533 | phenylalanine [cytosol] + tyrosine [extracellular] -> phenylalanine [extracellular] + tyrosine [cytosol] | several | - | SLC7A5 or ABCA1 | 14770309, 14770310 Closed in the default model.
MAR05682 | Na+ [extracellular] + phenylalanine [extracellular] + tryptophan [cytosol] -> Na+ [cytosol] + phenylalanine [cytosol] + tryptophan [extracellular] | several | - | SLC7A6 | 14770309, 14770310
MAR05536 | phenylalanine [cytosol] + proline [extracellular] -> phenylalanine [extracellular] + proline [cytosol] | several | - | SLC7A5 or ABCA1 | 14770309, 14770310 Closed in the default model.
MAR05683 | Na+ [extracellular] + phenylalanine [extracellular] + tyrosine [cytosol] -> Na+ [cytosol] + phenylalanine [cytosol] + tyrosine [extracellular] | several | - | SLC7A6 | 14770309, 14770310
MAR05538 | phenylalanine [cytosol] + valine [extracellular] -> phenylalanine [extracellular] + valine [cytosol] | several | - | SLC7A5 or ABCA1 | 14770309, 14770310 Closed in the default model.
MAR05686 | Na+ [extracellular] + phenylalanine [extracellular] + proline [cytosol] -> Na+ [cytosol] + phenylalanine [cytosol] + proline [extracellular] | several | - | SLC7A6 | 14770309, 14770310
MAR05539 | phenylalanine [cytosol] + threonine [extracellular] -> phenylalanine [extracellular] + threonine [cytosol] | several | - | SLC7A5 or ABCA1 | 14770309, 14770310 Closed in the default model.
MAR05688 | Na+ [extracellular] + phenylalanine [extracellular] + valine [cytosol] -> Na+ [cytosol] + phenylalanine [cytosol] + valine [extracellular] | several | - | SLC7A6 | 14770309, 14770310
MAR05637 | Na+ [extracellular] + phenylalanine [cytosol] + serine [extracellular] -> Na+ [cytosol] + phenylalanine [extracellular] + serine [cytosol] | several | - | SLC7A6 or SLC7A5 | 14770309, 14770310
MAR05689 | Na+ [extracellular] + phenylalanine [extracellular] + threonine [cytosol] -> Na+ [cytosol] + phenylalanine [cytosol] + threonine [extracellular] | several | - | SLC7A6 | 14770309, 14770310
MAR05667 | Na+ [extracellular] + phenylalanine [cytosol] + tryptophan [extracellular] -> Na+ [cytosol] + phenylalanine [extracellular] + tryptophan [cytosol] | several | - | SLC7A6 or SLC7A5 | 14770309, 14770310
MAR05859 | Na+ [extracellular] + ornithine [cytosol] + phenylalanine [extracellular] -> Na+ [cytosol] + ornithine [extracellular] + phenylalanine [cytosol] | several | - | SLC7A6 | 14770309, 14770310
MAR05942 | ornithine [extracellular] + serine [cytosol] -> ornithine [cytosol] + serine [extracellular] | several | - | SLC7A9 and SLC7A6 and SLC3A1 | 14770309, 14770310
MAR05854 | Na+ [extracellular] + ornithine [cytosol] + tryptophan [extracellular] -> Na+ [cytosol] + ornithine [extracellular] + tryptophan [cytosol] | several | - | SLC7A6 | 14770309, 14770310
MAR05943 | methionine [cytosol] + ornithine [extracellular] -> methionine [extracellular] + ornithine [cytosol] | several | - | SLC7A9 and SLC7A6 and SLC3A1 | 14770309, 14770310
MAR05656 | methionine [extracellular] + Na+ [extracellular] + proline [cytosol] -> methionine [cytosol] + Na+ [cytosol] + proline [extracellular] | several | - | SLC7A6 or SLC7A5 | 14770309, 14770310
MAR05741 | methionine [cytosol] + Na+ [extracellular] + proline [extracellular] -> methionine [extracellular] + Na+ [cytosol] + proline [cytosol] | several | - | SLC7A6 | 14770309, 14770310
MAR05658 | methionine [extracellular] + Na+ [extracellular] + valine [cytosol] -> methionine [cytosol] + Na+ [cytosol] + valine [extracellular] | several | - | SLC7A6 or SLC7A5 | 14770309, 14770310
MAR05771 | methionine [cytosol] + Na+ [extracellular] + valine [extracellular] -> methionine [extracellular] + Na+ [cytosol] + valine [cytosol] | several | - | SLC7A6 | 14770309, 14770310
MAR05659 | methionine [extracellular] + Na+ [extracellular] + threonine [cytosol] -> methionine [cytosol] + Na+ [cytosol] + threonine [extracellular] | several | - | SLC7A6 or SLC7A5 | 14770309, 14770310
MAR05786 | methionine [cytosol] + Na+ [extracellular] + threonine [extracellular] -> methionine [extracellular] + Na+ [cytosol] + threonine [cytosol] | several | - | SLC7A6 | 14770309, 14770310
MAR09597 | chloride [extracellular] + methionine [extracellular] + 2 Na+ [extracellular] -> chloride [cytosol] + methionine [cytosol] + 2 Na+ [cytosol] | several | - | SLC6A9 or SLC6A14 | - Closed in the default model.
MAR05112 | methionine [cytosol] -> methionine [mitochondria] | several | - | - | 911815, 12930836, 16288981 Closed in the default model.
Methionine Transport by B0At3 | chloride [extracellular] + methionine [extracellular] + Na+ [extracellular] -> chloride [cytosol] + methionine [cytosol] + Na+ [cytosol] | several | - | CLTRN and SLC6A18 | - Closed in the default model.
MAR05509 | serine [cytosol] + threonine [extracellular] <-> serine [extracellular] + threonine [cytosol] | several | - | SLC7A5 | 14770309, 14770310
MAR05079 | serine [extracellular] -> serine [cytosol] | several | - | (SLC7A8 and SLC3A2) or SLC7A2 or SLC7A5 or SLC36A1 or SLC7A10 or SLC7A1 or SLC43A1 or SLC7A7 or SLC7A3 or SLC43A2 | 12930836, 16288981, 911815, 10049700, 10574970, 11389679, 11557028, 11564694, 12824232, 14574404 Closed in the default model.
MAR05501 | serine [cytosol] + tryptophan [extracellular] <-> serine [extracellular] + tryptophan [cytosol] | several | - | SLC7A5 | 14770309, 14770310
MAR05503 | serine [cytosol] + tyrosine [extracellular] <-> serine [extracellular] + tyrosine [cytosol] | several | - | SLC7A5 | 14770309, 14770310
MAR05506 | proline [cytosol] + serine [extracellular] <-> proline [extracellular] + serine [cytosol] | several | - | SLC7A5 | 14770309, 14770310
MAR05322 | Na+ [extracellular] + proline [extracellular] -> Na+ [cytosol] + proline [cytosol] | several | - | SLC6A7 or SLC6A15 or SLC38A1 or SLC38A2 or SLC38A4 or SLC6A20 | 12845534, 10823827, 11452978, 15632147 Closed in the default model.
MAR05087 | proline [cytosol] -> proline [extracellular] | several | - | SLC7A2 or SLC7A8 or SLC7A5 or SLC36A1 or SLC7A1 or SLC43A1 or SLC7A7 or SLC7A3 or SLC43A2 | 12930836, 16288981, 911815, 10049700, 10574970, 11389679, 11557028, 11564694, 12824232, 14574404 Closed in the default model.
MAR05544 | proline [cytosol] + tyrosine [extracellular] <-> proline [extracellular] + tyrosine [cytosol] | several | - | SLC7A5 | 14770309, 14770310
MAR05564 | proline [cytosol] + valine [extracellular] <-> proline [extracellular] + valine [cytosol] | several | - | SLC7A5 | 14770309, 14770310
MAR05565 | proline [cytosol] + threonine [extracellular] <-> proline [extracellular] + threonine [cytosol] | several | - | SLC7A5 | 14770309, 14770310
MAR05740 | Na+ [extracellular] + proline [extracellular] + serine [cytosol] -> Na+ [cytosol] + proline [cytosol] + serine [extracellular] | several | - | SLC7A6 | 14770309, 14770310
MAR05527 | proline [cytosol] + tryptophan [extracellular] -> proline [extracellular] + tryptophan [cytosol] | several | - | SLC7A5 or ABCA1 | 14770309, 14770310 Closed in the default model.
MAR05742 | Na+ [extracellular] + proline [extracellular] + tryptophan [cytosol] -> Na+ [cytosol] + proline [cytosol] + tryptophan [extracellular] | several | - | SLC7A6 | 14770309, 14770310
MAR05641 | Na+ [extracellular] + proline [cytosol] + serine [extracellular] -> Na+ [cytosol] + proline [extracellular] + serine [cytosol] | several | - | SLC7A6 or SLC7A5 | 14770309, 14770310
MAR05743 | Na+ [extracellular] + phenylalanine [cytosol] + proline [extracellular] -> Na+ [cytosol] + phenylalanine [extracellular] + proline [cytosol] | several | - | SLC7A6 | 14770309, 14770310
Transport of L-Phenylalanine by Atb0 Transporter | chloride [extracellular] + 2 Na+ [extracellular] + phenylalanine [extracellular] -> chloride [cytosol] + 2 Na+ [cytosol] + phenylalanine [cytosol] | several | - | SLC6A14 | 18195088 Closed in the default model.
MAR05698 | Na+ [extracellular] + phenylalanine [cytosol] + tyrosine [extracellular] -> Na+ [cytosol] + phenylalanine [extracellular] + tyrosine [cytosol] | several | - | SLC7A6 | 14770309, 14770310
Transport of Phenylalanine by Y+Lat1 Or Y+Lat2 with Symport of H | arginine [cytosol] + H+ [extracellular] + phenylalanine [extracellular] -> arginine [extracellular] + H+ [cytosol] + phenylalanine [cytosol] | several | - | (SLC7A6 and SLC3A2) or (SLC7A7 and SLC3A2) | 11546643, 18195088
MAR05773 | Na+ [extracellular] + phenylalanine [cytosol] + valine [extracellular] -> Na+ [cytosol] + phenylalanine [extracellular] + valine [cytosol] | several | - | SLC7A6 | 14770309, 14770310
Phenylalanine Transport by B0At3 | chloride [extracellular] + Na+ [extracellular] + phenylalanine [extracellular] -> chloride [cytosol] + Na+ [cytosol] + phenylalanine [cytosol] | several | - | CLTRN and SLC6A18 | - Closed in the default model.
MAR05788 | Na+ [extracellular] + phenylalanine [cytosol] + threonine [extracellular] -> Na+ [cytosol] + phenylalanine [extracellular] + threonine [cytosol] | several | - | SLC7A6 | 14770309, 14770310
Transport of Methyl-Histidine by System L Transport (Lat2) | phenylalanine [cytosol] + 3-Methylhistidine [extracellular] <-> phenylalanine [extracellular] + 3-Methylhistidine [cytosol] | several | 3.1.1.4 | - | 2506342
Transport of Methyl-Histidine by System N Transport | Na+ [cytosol] + 3-Methylhistidine [cytosol] -> Na+ [extracellular] + 3-Methylhistidine [extracellular] | several | 3.1.1.4 | - | 2506342 Closed in the default model.
Transport of Methyl-Histidine by System L Transport (Lat1) | leucine [cytosol] + 3-Methylhistidine [extracellular] -> leucine [extracellular] + 3-Methylhistidine [cytosol] | several | 3.1.1.4 | - | 2506342 Closed in the default model.
MAR05530 | threonine [cytosol] + tryptophan [extracellular] -> threonine [extracellular] + tryptophan [cytosol] | several | - | SLC7A5 or ABCA1 | 14770309, 14770310 Closed in the default model.
MAR05091 | threonine [extracellular] -> threonine [cytosol] | several | - | (SLC7A8 and SLC3A2) or SLC7A2 or SLC7A5 or SLC36A1 or SLC7A10 or SLC7A1 or SLC43A1 or SLC7A7 or SLC7A3 or SLC43A2 | 12930836, 16288981, 911815, 10049700, 10574970, 11389679, 11557028, 11564694, 12824232, 14574404 Closed in the default model.
MAR05547 | threonine [cytosol] + tyrosine [extracellular] <-> threonine [extracellular] + tyrosine [cytosol] | several | - | SLC7A5 or SLC4A5 | 14770309, 14770310
MAR05326 | Na+ [extracellular] + threonine [extracellular] -> Na+ [cytosol] + threonine [cytosol] | several | - | SLC6A15 or SLC38A1 or SLC38A2 or SLC38A4 or SLC6A14 | 12845534, 10823827, 11452978, 15632147 Closed in the default model.
MAR05572 | threonine [cytosol] + valine [extracellular] <-> threonine [extracellular] + valine [cytosol] | several | - | SLC7A5 | 14770309, 14770310
MAR05785 | Na+ [extracellular] + serine [cytosol] + threonine [extracellular] -> Na+ [cytosol] + serine [extracellular] + threonine [cytosol] | several | - | SLC7A6 or SLC1A5 or SLC1A4 | 14770309, 14770310 Closed in the default model.
MAR05508 | serine [cytosol] + valine [extracellular] <-> serine [extracellular] + valine [cytosol] | several | - | SLC7A5 | 14770309, 14770310
MAR05636 | Na+ [extracellular] + serine [extracellular] + tryptophan [cytosol] -> Na+ [cytosol] + serine [cytosol] + tryptophan [extracellular] | several | - | SLC7A6 or SLC7A5 | 14770309, 14770310
MAR05665 | Na+ [extracellular] + serine [cytosol] + tryptophan [extracellular] -> Na+ [cytosol] + serine [extracellular] + tryptophan [cytosol] | several | - | SLC7A6 or SLC7A5 | 14770309, 14770310
MAR05638 | Na+ [extracellular] + serine [extracellular] + tyrosine [cytosol] -> Na+ [cytosol] + serine [cytosol] + tyrosine [extracellular] | several | - | SLC7A6 or SLC7A5 | 14770309, 14770310
MAR05695 | Na+ [extracellular] + serine [cytosol] + tyrosine [extracellular] -> Na+ [cytosol] + serine [extracellular] + tyrosine [cytosol] | several | - | SLC7A6 | 14770309, 14770310
MAR05643 | Na+ [extracellular] + serine [extracellular] + valine [cytosol] -> Na+ [cytosol] + serine [cytosol] + valine [extracellular] | several | - | SLC7A6 or SLC7A5 | 14770309, 14770310
MAR05770 | Na+ [extracellular] + serine [cytosol] + valine [extracellular] -> Na+ [cytosol] + serine [extracellular] + valine [cytosol] | several | - | SLC7A6 | 14770309, 14770310
MAR05644 | Na+ [extracellular] + serine [extracellular] + threonine [cytosol] -> Na+ [cytosol] + serine [cytosol] + threonine [extracellular] | several | - | SLC7A6 or SLC1A5 or SLC1A4 | 14770309, 14770310 Closed in the default model.
MAR08687 | cystine [extracellular] + serine [cytosol] -> cystine [cytosol] + serine [extracellular] | several | - | SLC7A9 and SLC7A6 and SLC3A1 | -
MAR06374 | H+ [extracellular] + serine [extracellular] -> H+ [cytosol] + serine [cytosol] | several | - | SLC36A1 or SLC36A4 or SLC36A3 or SLC36A2 | 12748860 Closed in the default model.
MAR05114 | serine [cytosol] -> serine [mitochondria] | several | - | SFXN1 or SFXN3 | 30442778
MAR04468 | serine [cytosol] -> serine [peroxisome] | several | - | - | - Closed in the default model.
MAR06375 | Na+ [extracellular] + serine [extracellular] -> Na+ [cytosol] + serine [cytosol] | several | - | SLC6A15 or SLC38A1 or SLC38A2 or SLC38A4 or SLC6A19 or SLC6A14 | 12845534, 10823827, 11452978, 15632147 Closed in the default model.
MAR06381 | H+ [cytosol] + Na+ [extracellular] + serine [extracellular] -> H+ [extracellular] + Na+ [cytosol] + serine [cytosol] | several | - | SLC38A5 or SLC38A1 or SLC38A2 or SLC38A4 or SLC6A14 | 12845534 Closed in the default model.
MAR08735 | H+ [cytosol] + 2 Na+ [extracellular] + serine [extracellular] -> H+ [extracellular] + 2 Na+ [cytosol] + serine [cytosol] | several | - | SLC38A5 | - Closed in the default model.
MAR09600 | chloride [extracellular] + 2 Na+ [extracellular] + serine [extracellular] -> chloride [cytosol] + 2 Na+ [cytosol] + serine [cytosol] | several | - | SLC6A9 or SLC6A14 | - Closed in the default model.
Serine Transport by B0At3 | chloride [extracellular] + Na+ [extracellular] + serine [extracellular] -> chloride [cytosol] + Na+ [cytosol] + serine [cytosol] | several | - | CLTRN and SLC6A18 | - Closed in the default model.
MAR05787 | Na+ [extracellular] + threonine [extracellular] + tryptophan [cytosol] -> Na+ [cytosol] + threonine [cytosol] + tryptophan [extracellular] | several | - | SLC7A6 | 14770309, 14770310
MAR05674 | Na+ [extracellular] + threonine [cytosol] + tryptophan [extracellular] -> Na+ [cytosol] + threonine [extracellular] + tryptophan [cytosol] | several | - | SLC7A6 or SLC7A5 | 14770309, 14770310
MAR05789 | Na+ [extracellular] + threonine [extracellular] + tyrosine [cytosol] -> Na+ [cytosol] + threonine [cytosol] + tyrosine [extracellular] | several | - | SLC7A6 | 14770309, 14770310
MAR05704 | Na+ [extracellular] + threonine [cytosol] + tyrosine [extracellular] -> Na+ [cytosol] + threonine [extracellular] + tyrosine [cytosol] | several | - | SLC7A6 | 14770309, 14770310
MAR05792 | Na+ [extracellular] + proline [cytosol] + threonine [extracellular] -> Na+ [cytosol] + proline [extracellular] + threonine [cytosol] | several | - | SLC7A6 | 14770309, 14770310
MAR05744 | Na+ [extracellular] + proline [extracellular] + tyrosine [cytosol] -> Na+ [cytosol] + proline [cytosol] + tyrosine [extracellular] | several | - | SLC7A6 | 14770309, 14770310
MAR05671 | Na+ [extracellular] + proline [cytosol] + tryptophan [extracellular] -> Na+ [cytosol] + proline [extracellular] + tryptophan [cytosol] | several | - | SLC7A6 or SLC7A5 | 14770309, 14770310
MAR05748 | Na+ [extracellular] + proline [extracellular] + valine [cytosol] -> Na+ [cytosol] + proline [cytosol] + valine [extracellular] | several | - | SLC7A6 | 14770309, 14770310
MAR05701 | Na+ [extracellular] + proline [cytosol] + tyrosine [extracellular] -> Na+ [cytosol] + proline [extracellular] + tyrosine [cytosol] | several | - | SLC7A6 | 14770309, 14770310
MAR05749 | Na+ [extracellular] + proline [extracellular] + threonine [cytosol] -> Na+ [cytosol] + proline [cytosol] + threonine [extracellular] | several | - | SLC7A6 | 14770309, 14770310
MAR05777 | Na+ [extracellular] + proline [cytosol] + valine [extracellular] -> Na+ [cytosol] + proline [extracellular] + valine [cytosol] | several | - | SLC7A6 | 14770309, 14770310
MAR05879 | Na+ [extracellular] + ornithine [cytosol] + proline [extracellular] -> Na+ [cytosol] + ornithine [extracellular] + proline [cytosol] | several | - | SLC7A6 | 14770309, 14770310
MAR05944 | ornithine [extracellular] + tryptophan [cytosol] -> ornithine [cytosol] + tryptophan [extracellular] | several | - | SLC7A9 and SLC7A6 and SLC3A1 | 14770309, 14770310
MAR05864 | Na+ [extracellular] + ornithine [cytosol] + tyrosine [extracellular] -> Na+ [cytosol] + ornithine [extracellular] + tyrosine [cytosol] | several | - | SLC7A6 | 14770309, 14770310
MAR05945 | ornithine [extracellular] + phenylalanine [cytosol] -> ornithine [cytosol] + phenylalanine [extracellular] | several | - | SLC7A9 and SLC7A6 and SLC3A1 | 14770309, 14770310
MAR05889 | Na+ [extracellular] + ornithine [cytosol] + valine [extracellular] -> Na+ [cytosol] + ornithine [extracellular] + valine [cytosol] | several | - | SLC7A6 | 14770309, 14770310
MAR05946 | ornithine [extracellular] + tyrosine [cytosol] -> ornithine [cytosol] + tyrosine [extracellular] | several | - | SLC7A9 and SLC7A6 and SLC3A1 | 14770309, 14770310
MAR05894 | Na+ [extracellular] + ornithine [cytosol] + threonine [extracellular] -> Na+ [cytosol] + ornithine [extracellular] + threonine [cytosol] | several | - | SLC7A6 | 14770309, 14770310
MAR05949 | ornithine [extracellular] + proline [cytosol] -> ornithine [cytosol] + proline [extracellular] | several | - | SLC7A9 and SLC7A6 and SLC3A1 | 14770309, 14770310
MAR06301 | lysine [mitochondria] + ornithine [cytosol] + H+ [inner mitochondria] -> H+ [mitochondria] + lysine [cytosol] + ornithine [mitochondria] | several | - | SLC25A15 or SLC25A2 | 14598172 Closed in the default model.
MAR05887 | lysine [cytosol] + Na+ [extracellular] + valine [extracellular] -> lysine [extracellular] + Na+ [cytosol] + valine [cytosol] | several | - | SLC7A6 | 14770309, 14770310
MAR05917 | lysine [extracellular] + proline [cytosol] -> lysine [cytosol] + proline [extracellular] | several | - | SLC7A9 and SLC7A6 and SLC3A1 | 14770309, 14770310
MAR05892 | lysine [cytosol] + Na+ [extracellular] + threonine [extracellular] -> lysine [extracellular] + Na+ [cytosol] + threonine [cytosol] | several | - | SLC7A6 | 14770309, 14770310
MAR05919 | lysine [extracellular] + valine [cytosol] -> lysine [cytosol] + valine [extracellular] | several | - | SLC7A9 and SLC7A6 and SLC3A1 | 14770309, 14770310
MAR06302 | lysine [cytosol] + ornithine [mitochondria] + H+ [inner mitochondria] -> H+ [mitochondria] + lysine [mitochondria] + ornithine [cytosol] | several | - | SLC25A15 or SLC25A2 | 14598172 Closed in the default model.
MAR06321 | H+ [cytosol] + lysine [mitochondria] -> H+ [mitochondria] + lysine [cytosol] | several | - | SLC25A15 or SLC25A2 | 14598172, 8132483 Closed in the default model.
MAR08016 | lysine [cytosol] -> lysine [peroxisome] | several | - | - | - Closed in the default model.
MAR08918 | lysine [cytosol] -> lysine [nucleus] | several | - | - | - Closed in the default model.
MAR05314 | Na+ [extracellular] + valine [extracellular] -> Na+ [cytosol] + valine [cytosol] | several | - | SLC6A15 or SLC6A19 or SLC6A14 | 12930836, 17322374 Closed in the default model.
MAR05089 | valine [cytosol] -> valine [extracellular] | several | - | (SLC7A8 and SLC3A2) or SLC7A2 or SLC7A5 or SLC36A1 or SLC7A1 or SLC43A1 or SLC7A7 or SLC7A3 or SLC43A2 | 12930836, 16288981, 911815, 10049700, 10574970, 11389679, 11557028, 11564694, 12824232, 14574404 Closed in the default model.
MAR05529 | tryptophan [cytosol] + valine [extracellular] -> tryptophan [extracellular] + valine [cytosol] | several | - | SLC7A5 or ABCA1 | 14770309, 14770310 Closed in the default model.
MAR05317 | Na+ [extracellular] + tryptophan [extracellular] -> Na+ [cytosol] + tryptophan [cytosol] | several | - | SLC6A19 or SLC6A14 | - Closed in the default model.
MAR05080 | tryptophan [cytosol] -> tryptophan [extracellular] | several | - | (SLC7A8 and SLC3A2) or SLC7A2 or SLC7A5 or SLC16A10 or SLC36A1 or SLC7A1 or SLC43A1 or SLC7A7 or SLC7A3 or SLC43A2 | 12930836, 16288981, 911815, 10049700, 10574970, 11389679, 11557028, 11564694, 12824232, 14574404 Closed in the default model.
MAR05524 | tryptophan [cytosol] + tyrosine [extracellular] <-> tryptophan [extracellular] + tyrosine [cytosol] | several | - | SLC7A5 | 14770309, 14770310
MAR05668 | Na+ [extracellular] + tryptophan [extracellular] + tyrosine [cytosol] -> Na+ [cytosol] + tryptophan [cytosol] + tyrosine [extracellular] | several | - | SLC7A6 or SLC7A5 | 14770309, 14770310
MAR05697 | Na+ [extracellular] + tryptophan [cytosol] + tyrosine [extracellular] -> Na+ [cytosol] + tryptophan [extracellular] + tyrosine [cytosol] | several | - | SLC7A6 | 14770309, 14770310
MAR05673 | Na+ [extracellular] + tryptophan [extracellular] + valine [cytosol] -> Na+ [cytosol] + tryptophan [cytosol] + valine [extracellular] | several | - | SLC7A6 or SLC7A5 | 14770309, 14770310
MAR05772 | Na+ [extracellular] + tryptophan [cytosol] + valine [extracellular] -> Na+ [cytosol] + tryptophan [extracellular] + valine [cytosol] | several | - | SLC7A6 | 14770309, 14770310
Transport of L-Tryptophan by Atb0 Transporter | chloride [extracellular] + 2 Na+ [extracellular] + tryptophan [extracellular] -> chloride [cytosol] + 2 Na+ [cytosol] + tryptophan [cytosol] | several | - | SLC6A14 | 18195088 Closed in the default model.
Transport of 3-Hydroxy-L-Kynurenine | tryptophan [cytosol] + 3-hydroxy-L-kynurenine [extracellular] <-> 3-hydroxy-L-kynurenine [cytosol] + tryptophan [extracellular] | several | - | SLC7A5 | -
Tyrptophan Transport by B0At3 | chloride [extracellular] + Na+ [extracellular] + tryptophan [extracellular] -> chloride [cytosol] + Na+ [cytosol] + tryptophan [cytosol] | several | - | CLTRN and SLC6A18 | - Closed in the default model.
MAR05546 | tyrosine [cytosol] + valine [extracellular] <-> tyrosine [extracellular] + valine [cytosol] | several | - | SLC7A5 | 14770309, 14770310
MAR05318 | Na+ [extracellular] + tyrosine [extracellular] -> Na+ [cytosol] + tyrosine [cytosol] | several | - | SLC6A19 or SLC6A14 | - Closed in the default model.
MAR05074 | tyrosine [cytosol] -> tyrosine [extracellular] | several | - | (SLC7A8 and SLC3A2) or SLC7A2 or SLC7A5 or SLC16A10 or SLC36A1 or SLC7A1 or SLC43A1 or SLC7A7 or SLC7A3 or SLC43A2 | 12930836, 16288981, 911815, 10049700, 10574970, 11389679, 11557028, 11564694, 12824232, 14574404 Closed in the default model.
MAR05703 | Na+ [extracellular] + tyrosine [extracellular] + valine [cytosol] -> Na+ [cytosol] + tyrosine [cytosol] + valine [extracellular] | several | - | SLC7A6 | 14770309, 14770310
MAR05774 | Na+ [extracellular] + tyrosine [cytosol] + valine [extracellular] -> Na+ [cytosol] + tyrosine [extracellular] + valine [cytosol] | several | - | SLC7A6 | 14770309, 14770310
Transport of L-Tyrosine by Atb0 Transporter | chloride [extracellular] + 2 Na+ [extracellular] + tyrosine [extracellular] -> chloride [cytosol] + 2 Na+ [cytosol] + tyrosine [cytosol] | several | - | SLC6A14 | 18195088 Closed in the default model.
MAR05099 | tyrosine [cytosol] + H+ [inner mitochondria] -> H+ [mitochondria] + tyrosine [mitochondria] | several | - | - | 12930836, 16288981, 911815, 10049700, 10574970, 11389679, 11557028, 11564694, 12824232, 14574404 Closed in the default model.
Vesicular Transport | tyrosine [cytosol] -> tyrosine [mitochondria] | several | - | - | 10049700, 10574970, 11389679, 11557028, 11564694, 12824232, 12930836, 14574404, 16288981, 911815
Tyrosine Transport by B0At3 | chloride [extracellular] + Na+ [extracellular] + tyrosine [extracellular] -> chloride [cytosol] + Na+ [cytosol] + tyrosine [cytosol] | several | - | CLTRN and SLC6A18 | - Closed in the default model.
MAR05794 | Na+ [extracellular] + threonine [extracellular] + valine [cytosol] -> Na+ [cytosol] + threonine [cytosol] + valine [extracellular] | several | - | SLC7A6 | 14770309, 14770310
MAR05779 | Na+ [extracellular] + threonine [cytosol] + valine [extracellular] -> Na+ [cytosol] + threonine [extracellular] + valine [cytosol] | several | - | SLC7A6 | 14770309, 14770310
Transport of L-Threonine by Atb0 Transporter | chloride [extracellular] + 2 Na+ [extracellular] + threonine [extracellular] -> chloride [cytosol] + 2 Na+ [cytosol] + threonine [cytosol] | several | - | SLC6A14 | 18195088 Closed in the default model.
MAR05920 | lysine [extracellular] + threonine [cytosol] -> lysine [cytosol] + threonine [extracellular] | several | - | SLC7A9 and SLC7A6 and SLC3A1 | 14770309, 14770310
MAR05952 | ornithine [extracellular] + threonine [cytosol] -> ornithine [cytosol] + threonine [extracellular] | several | - | SLC7A9 and SLC7A6 and SLC3A1 | 14770309, 14770310
MAR05117 | threonine [cytosol] -> threonine [mitochondria] | several | - | - | 911815, 12930836, 16288981 Closed in the default model.
MAR05951 | ornithine [extracellular] + valine [cytosol] -> ornithine [cytosol] + valine [extracellular] | several | - | SLC7A9 and SLC7A6 and SLC3A1 | 14770309, 14770310
MAR09598 | chloride [extracellular] + 2 Na+ [extracellular] + valine [extracellular] -> chloride [cytosol] + 2 Na+ [cytosol] + valine [cytosol] | several | - | SLC6A9 or SLC6A14 | - Closed in the default model.
MAR05118 | valine [cytosol] + H+ [inner mitochondria] -> H+ [mitochondria] + valine [mitochondria] | several | - | - | - Closed in the default model.
Valine Reversible Mitochondrial Transport | valine [cytosol] <-> valine [mitochondria] | several | - | - | 11004451
Valine Transport by B0At3 | chloride [extracellular] + Na+ [extracellular] + valine [extracellular] -> chloride [cytosol] + Na+ [cytosol] + valine [cytosol] | several | - | CLTRN and SLC6A18 | - Closed in the default model.
MAR08917 | lysine [extracellular] + Na+ [extracellular] -> lysine [cytosol] + Na+ [cytosol] | several | - | SLC22A5 or SLC6A14 | -
MAR09596 | chloride [extracellular] + lysine [extracellular] + 2 Na+ [extracellular] -> chloride [cytosol] + lysine [cytosol] + 2 Na+ [cytosol] | several | - | SLC6A9 or SLC6A14 | - Closed in the default model.
MAR06373 | H+ [extracellular] + proline [extracellular] -> H+ [cytosol] + proline [cytosol] | several | - | SLC36A1 or SLC36A4 or SLC36A3 or SLC36A2 | 12748860 Closed in the default model.
MAR04963 | glutamate [mitochondria] + proline [cytosol] -> glutamate [cytosol] + proline [mitochondria] | several | - | - | 11004451, 8898903 Closed in the default model.
MAR04931 | cystine [extracellular] + glutamate [cytosol] -> cystine [cytosol] + glutamate [extracellular] | several | - | SLC7A11 and SLC3A2 | 14770309, 14770310
MAR04932 | glutamate [extracellular] + H+ [extracellular] + K+ [cytosol] + 3 Na+ [extracellular] -> glutamate [cytosol] + H+ [cytosol] + K+ [extracellular] + 3 Na+ [cytosol] | several | - | SLC1A3 or SLC1A6 or SLC1A1 or SLC1A2 or SLC1A7 | 14530974 Closed in the default model.
MAR05332 | ATP [cytosol] + glutamate [cytosol] + H2O [cytosol] -> ADP [cytosol] + glutamate [extracellular] + H+ [cytosol] + Pi [cytosol] | several | - | SLC17A6 or SLC17A7 or SLC17A8 | - Closed in the default model.
MAR05330 | glutamate [extracellular] + Na+ [extracellular] -> glutamate [cytosol] + Na+ [cytosol] | several | - | SLC1A3 or SLC1A6 or SLC1A1 or SLC1A2 or SLC1A7 or SLC6A19 or SLC25A20 | 10823827
MAR03825 | aspartate [mitochondria] + glutamate [cytosol] + H+ [inner mitochondria] -> aspartate [cytosol] + glutamate [mitochondria] + H+ [mitochondria] | several | - | SLC25A13 or SLC25A12 | 14598172, 18406340 Closed in the default model.
MAR09737 | aspartate [cytosol] -> aspartate [extracellular] | several | - | - | - Closed in the default model.
MAR05328 | aspartate [extracellular] + Na+ [extracellular] -> aspartate [cytosol] + Na+ [cytosol] | several | - | SLC1A3 or SLC1A6 or SLC1A1 or SLC1A2 or SLC25A20 | 10823827
MAR03863 | 3-sulfinoalanine [cytosol] + aspartate [mitochondria] <-> 3-sulfinoalanine [mitochondria] + aspartate [cytosol] | several | - | SLC25A13 or SLC25A12 | -

Subsystem: Transport reactions